One subsystem of GCA_010669225.1 (dienerlab/2026_strain_course), a genome-scale metabolic model of an organism or community that the file does not name: 9 reactions and 4 genes.

- ATP + Nicotinamide ribonucleotide ⇌ PPi + NAD in the cytosol. ATP:nicotinamide-nucleotide adenylyltransferase (EC 2.7.7.18), encoded by CP048627_1_1833.
- H2O + O2 + L-Aspartate → NH3 + Oxaloacetate + H2O2 in the cytosol. L-Aspartic acid:oxygen oxidoreductase (deaminating) (EC 1.4.3.16), encoded by CP048627_1_2402.
- O2 + L-Aspartate → H+ + H2O2 + Iminoaspartate in the cytosol. L-aspartate:oxygen oxidoreductase (EC 1.4.3.16), encoded by CP048627_1_2402.
- Iminoaspartate + Glycerone-phosphate → 2 H2O + Phosphate + Quinolinate in the cytosol. glycerone phosphate:iminosuccinate alkyltransferase (cyclizing) (EC 2.5.1.72), encoded by CP048627_1_2403.
- H+ + PRPP + Quinolinate → PPi + CO2 + Nicotinate ribonucleotide in the cytosol. Nicotinate-nucleotide:pyrophosphate phosphoribosyltransferase (carboxylating) (EC 2.4.2.19), encoded by CP048627_1_2401.
- ATP + Nicotinate ribonucleotide ⇌ PPi + Deamido-NAD in the cytosol. ATP:nicotinamide-nucleotide adenylyltransferase (EC 2.7.7.18), encoded by CP048627_1_1833.
- NH3 + ATP + Deamido-NAD → PPi + 2 H+ + NAD + AMP in the cytosol. deamido-NAD+:ammonia ligase (AMP-forming) (EC 6.3.5.1), no gene assigned.
- H2O + ATP + Deamido-NAD + L-Glutamine → PPi + 2 H+ + NAD + AMP + L-Glutamate in the cytosol. Deamido-NAD+:L-glutamine amido-ligase (AMP-forming) (EC 6.3.5.1), no gene assigned.
- L-Aspartate + Fumarate → H+ + Succinate + Iminoaspartate in the cytosol. L-aspartate : fumarate oxidoreductase (deaminating) (EC 1.4.3.16), encoded by CP048627_1_2402.

Subsystem: NAD de novo biosynthesis I (from aspartate)